sucrose biosynthesis II in Nostoc punctiforme
Subsystem of Nostoc-punctiforme (paromita98/RECONSTRUCTION-OF-GENOME-SCALE-METABOLIC-MODEL), a genome-scale metabolic model of Nostoc punctiforme. It holds 23 reactions and 5 genes.

reaction | equation | compartment | EC | gene rule | PMID
rxn00778_c0: D-Ribose 1,5-phosphomutase | Ribose 1-phosphate <=> ribose-5-phosphate | cytosol | 5.4.2.2, 2.7.5.1 | - | -
rxn01169_c0: ATP:beta-D-glucose 6-phosphotransferase | ATP + beta-D-Glucose => H+ + ADP + beta-D-Glucose 6-phosphate | cytosol | 2.7.1.1, 2.7.1.2 | - | -
rxn01977_c0: alpha-D-Glucose 6-phosphate ketol-isomerase | D-glucose-6-phosphate <=> beta-D-Glucose 6-phosphate | cytosol | 5.3.1.9 | NC_010628_1_4940007_4941527 | -
rxn02380_c0: beta-D-Glucose 6-phosphate ketol-isomerase | beta-D-Glucose 6-phosphate <=> D-fructose-6-phosphate | cytosol | 5.3.1.9 | NC_010628_1_4940007_4941527 | -
rxn00553_c0: UDPglucose:D-fructose-6-phosphate 2-alpha-D-glucosyltransferase | UDP-glucose + D-fructose-6-phosphate => UDP + 6-Phosphosucrose | cytosol | 2.4.1.14 | NC_010628_1_5843397_5844791 | -
rxn00578_c0: sucrose-6F-phosphate phosphohydrolase | H2O + 6-Phosphosucrose => Phosphate + Sucrose | cytosol | 3.1.3.24 | NC_010628_1_4490892_4490410 | -
rxn15062_c0: UDP-glucose:D-fructose-6-phosphate 2-alpha-D-glucosyltransferase | UDP-glucose + 6-O-phosphonato-beta-D-fructofuranose <=> UDP + 6-Phosphosucrose | cytosol | 2.4.1.14 | NC_010628_1_5843397_5844791 | -
rxn00558_c0: D-glucose-6-phosphate aldose-ketose-isomerase | D-glucose-6-phosphate <=> D-fructose-6-phosphate | cytosol | 5.3.1.9 | NC_010628_1_4940007_4941527 | -
rxn12204_c0: alpha-D-glucose 1,6-phosphomutase | Glucose-1-phosphate <=> beta-D-Glucose 6-phosphate | cytosol | 5.4.2.2, 2.7.5.1 | - | -
rxn02379_c0: alpha-D-Hexose 1-phosphate 1,6-phosphomutase | alpha-D-Hexose 1-phosphate <=> alpha-D-Hexose 6-phosphate | cytosol | 5.4.2.2, 2.7.5.1 | - | -
rxn06096_c0: 1,4-alpha-D-Glucan:orthophosphate alpha-D-glucosyltransferase | Phosphate + Starch => Glucose-1-phosphate + Amylose | cytosol | 2.4.1.1 | NC_010628_1_6341400_6343478 | -
rxn00213_c0: UTP:alpha-D-glucose-1-phosphate uridylyltransferase | UTP + Glucose-1-phosphate <=> PPi + UDP-glucose | cytosol | 2.7.7.64, 2.7.7.9 | - | -
rxn00704_c0: alpha-D-Glucose 1-phosphate 1,6-phosphomutase | Glucose-1-phosphate <=> D-glucose-6-phosphate | cytosol | 5.4.2.2, 2.7.5.1 | - | -
rxn10363_c0: glycogen phosphorylase | Phosphate + branching glycogen <=> Glucose-1-phosphate + glycogen(n-1)branch | cytosol | 2.4.1.1 | NC_010628_1_6341400_6343478 | -
rxn08126_c0: Amylomaltase (maltotriose) | Maltose + Amylotriose <=> D-Glucose + Maltotetraose | cytosol | 2.4.1.25, 2.4.1.3 | NC_010628_1_7182824_7184314 | -
rxn00216_c0: ATP:D-glucose 6-phosphotransferase | D-Glucose + ATP => H+ + ADP + D-glucose-6-phosphate | cytosol | 2.7.1.1, 2.7.1.2 | - | -
rxn08127_c0: Amylomaltase (maltotetraose) | Maltose + Maltotetraose <=> D-Glucose + Maltopentaose | cytosol | 2.4.1.25, 2.4.1.3 | NC_010628_1_7182824_7184314 | -
rxn08128_c0: Amylomaltase (maltopentaose) | Maltose + Maltopentaose <=> D-Glucose + Maltohexaose | cytosol | 2.4.1.25, 2.4.1.3 | NC_010628_1_7182824_7184314 | -
rxn08129_c0: Amylomaltase (maltohexaose) | Maltose + Maltohexaose <=> D-Glucose + Maltoheptaose | cytosol | 2.4.1.25, 2.4.1.3 | NC_010628_1_7182824_7184314 | -
rxn15115_c0: D-Ribose 1,5-phosphomutase | Ribose 1-phosphate <=> alpha-D-Ribose 5-phosphate | cytosol | 5.4.2.2, 2.7.5.1 | - | -
rxn15249_c0: ATP:alpha-D-glucose 6-phosphotransferase | ATP + ALPHA-D-GLUCOSE => H+ + ADP + 6-O-phosphonato-alpha-D-glucopyranose | cytosol | 2.7.1.1, 2.7.1.2 | - | -
rxn15364_c0: alpha-D-Glucose 6-phosphate ketol-isomerase | 6-O-phosphonato-alpha-D-glucopyranose <=> 6-O-phosphonato-beta-D-fructofuranose | cytosol | 5.3.1.9 | NC_010628_1_4940007_4941527 | -
rxn15594_c0: R06185 | Phosphate + Dextrin => Glucose-1-phosphate + Amylose | cytosol | 2.4.1.1 | NC_010628_1_6341400_6343478 | -